SRR9206304.asm1 (Gibbons-Lab/2021_microbiome_course_data): Transport, Inner Membrane (part 2 of 2)
Organism: an organism or community that the file does not name
231 reactions and 80 genes.
The model file names no subsystems; reactions are grouped by the subsystem or pathway that their identifiers have in BiGG, VMH, KEGG or MetaCyc, so a group may be only a fragment of its pathway.

- ATP [cytosol] + H2O [cytosol] + Ornithine [periplasm] -> ADP [cytosol] + H+ [cytosol] + Ornithine [cytosol] + Phosphate [cytosol]. Ornithine transport via ABC system (periplasm) (EC 3.6.3.21), encoded by k141_115_25.
- ATP [cytosol] + H2O [cytosol] + 1,2-didodecanoyl-sn-glycerol 3-phosphate [cytosol] -> ADP [cytosol] + H+ [cytosol] + 1,2-didodecanoyl-sn-glycerol 3-phosphate [periplasm] + Phosphate [cytosol]. Phosphatidate transport via ABC system (n-C12:0, periplasm), encoded by k141_115_47.
- ATP [cytosol] + H2O [cytosol] + 1,2-ditetradecanoyl-sn-glycerol 3-phosphate [cytosol] -> ADP [cytosol] + H+ [cytosol] + 1,2-ditetradecanoyl-sn-glycerol 3-phosphate [periplasm] + Phosphate [cytosol]. Phosphatidate transport via ABC system (n-C14:0, periplasm), encoded by k141_115_47.
- ATP [cytosol] + H2O [cytosol] + 1,2-ditetradec-7-enoyl-sn-glycerol 3-phosphate [cytosol] -> ADP [cytosol] + H+ [cytosol] + 1,2-ditetradec-7-enoyl-sn-glycerol 3-phosphate [periplasm] + Phosphate [cytosol]. Phosphatidate transport via ABC system (n-C14:1, periplasm), encoded by k141_115_47.
- ATP [cytosol] + H2O [cytosol] + 1,2-dihexadecanoyl-sn-glycerol 3-phosphate [cytosol] -> ADP [cytosol] + H+ [cytosol] + 1,2-dihexadecanoyl-sn-glycerol 3-phosphate [periplasm] + Phosphate [cytosol]. Phosphatidate transport via ABC system (n-C16:0, periplasm), encoded by k141_115_47.
- ATP [cytosol] + H2O [cytosol] + 1,2-dihexadec-9-enoyl-sn-glycerol 3-phosphate [cytosol] -> ADP [cytosol] + H+ [cytosol] + 1,2-dihexadec-9-enoyl-sn-glycerol 3-phosphate [periplasm] + Phosphate [cytosol]. Phosphatidate transport via ABC system (n-C16:1, periplasm), encoded by k141_115_47.
- ATP [cytosol] + H2O [cytosol] + 1,2-dioctadecanoyl-sn-glycerol 3-phosphate [cytosol] -> ADP [cytosol] + H+ [cytosol] + 1,2-dioctadecanoyl-sn-glycerol 3-phosphate [periplasm] + Phosphate [cytosol]. Phosphatidate transport via ABC system (n-C18:0, periplasm), encoded by k141_115_47.
- ATP [cytosol] + H2O [cytosol] + 1,2-dioctadec-11-enoyl-sn-glycerol 3-phosphate [cytosol] -> ADP [cytosol] + H+ [cytosol] + 1,2-dioctadec-11-enoyl-sn-glycerol 3-phosphate [periplasm] + Phosphate [cytosol]. Phosphatidate transport via ABC system (n-C18:1, periplasm), encoded by k141_115_47.
- ATP [cytosol] + H2O [cytosol] + Phosphatidylethanolamine (didodecanoyl, n-C12:0) [cytosol] -> ADP [cytosol] + H+ [cytosol] + Phosphatidylethanolamine (didodecanoyl, n-C12:0) [periplasm] + Phosphate [cytosol]. Phosphatidylethanolamine transport via ABC system (n-C12:0, periplasm), encoded by k141_115_47.
- ATP [cytosol] + H2O [cytosol] + Phosphatidylethanolamine (ditetradecanoyl, n-C14:0) [cytosol] -> ADP [cytosol] + H+ [cytosol] + Phosphatidylethanolamine (ditetradecanoyl, n-C14:0) [periplasm] + Phosphate [cytosol]. Phosphatidylethanolamine transport via ABC system (n-C14:0, periplasm), encoded by k141_115_47.
- ATP [cytosol] + H2O [cytosol] + Phosphatidylethanolamine (ditetradec-7-enoyl, n-C14:1) [cytosol] -> ADP [cytosol] + H+ [cytosol] + Phosphatidylethanolamine (ditetradec-7-enoyl, n-C14:1) [periplasm] + Phosphate [cytosol]. Phosphatidylethanolamine transport via ABC system (n-C14:1, periplasm), encoded by k141_115_47.
- ATP [cytosol] + H2O [cytosol] + Phosphatidylethanolamine (dihexadecanoyl, n-C16:0) [cytosol] -> ADP [cytosol] + H+ [cytosol] + Phosphatidylethanolamine (dihexadecanoyl, n-C16:0) [periplasm] + Phosphate [cytosol]. Phosphatidylethanolamine transport via ABC system (n-C16:0, periplasm), encoded by k141_115_47.
- ATP [cytosol] + H2O [cytosol] + Phosphatidylethanolamine (dihexadec-9enoyl, n-C16:1) [cytosol] -> ADP [cytosol] + H+ [cytosol] + Phosphatidylethanolamine (dihexadec-9enoyl, n-C16:1) [periplasm] + Phosphate [cytosol]. Phosphatidylethanolamine transport via ABC system (n-C16:1, periplasm), encoded by k141_115_47.
- ATP [cytosol] + H2O [cytosol] + Phosphatidylethanolamine (dioctadecanoyl, n-C18:0) [cytosol] -> ADP [cytosol] + H+ [cytosol] + Phosphatidylethanolamine (dioctadecanoyl, n-C18:0) [periplasm] + Phosphate [cytosol]. Phosphatidylethanolamine transport via ABC system (n-C18:0, periplasm), encoded by k141_115_47.
- ATP [cytosol] + H2O [cytosol] + Phosphatidylethanolamine (dioctadec-11-enoyl, n-C18:1) [cytosol] -> ADP [cytosol] + H+ [cytosol] + Phosphatidylethanolamine (dioctadec-11-enoyl, n-C18:1) [periplasm] + Phosphate [cytosol]. Phosphatidylethanolamine transport via ABC system (n-C18:1, periplasm), encoded by k141_115_47.
- ATP [cytosol] + H2O [cytosol] + Phosphatidylglycerol (didodecanoyl, n-C12:0) [cytosol] -> ADP [cytosol] + H+ [cytosol] + Phosphatidylglycerol (didodecanoyl, n-C12:0) [periplasm] + Phosphate [cytosol]. Phosphatidylglycerol transport via ABC system (n-C12:0, periplasm), encoded by k141_115_47.
- ATP [cytosol] + H2O [cytosol] + Phosphatidylglycerol (ditetradecanoyl, n-C14:0) [cytosol] -> ADP [cytosol] + H+ [cytosol] + Phosphatidylglycerol (ditetradecanoyl, n-C14:0) [periplasm] + Phosphate [cytosol]. Phosphatidylglycerol transport via ABC system (n-C14:0, periplasm), encoded by k141_115_47.
- ATP [cytosol] + H2O [cytosol] + Phosphatidylglycerol (ditetradec-7-enoyl, n-C14:1) [cytosol] -> ADP [cytosol] + H+ [cytosol] + Phosphatidylglycerol (ditetradec-7-enoyl, n-C14:1) [periplasm] + Phosphate [cytosol]. Phosphatidylglycerol transport via ABC system (n-C14:1, periplasm), encoded by k141_115_47.
- ATP [cytosol] + H2O [cytosol] + Phosphatidylglycerol (dihexadecanoyl, n-C16:0) [cytosol] -> ADP [cytosol] + H+ [cytosol] + Phosphatidylglycerol (dihexadecanoyl, n-C16:0) [periplasm] + Phosphate [cytosol]. Phosphatidylglycerol transport via ABC system (n-C16:0, periplasm), encoded by k141_115_47.
- ATP [cytosol] + H2O [cytosol] + Phosphatidylglycerol (dihexadec-9-enoyl, n-C16:1) [cytosol] -> ADP [cytosol] + H+ [cytosol] + Phosphatidylglycerol (dihexadec-9-enoyl, n-C16:1) [periplasm] + Phosphate [cytosol]. Phosphatidylglycerol transport via ABC system (n-C16:1, periplasm), encoded by k141_115_47.
- ATP [cytosol] + H2O [cytosol] + Phosphatidylglycerol (dioctadecanoyl, n-C18:0) [cytosol] -> ADP [cytosol] + H+ [cytosol] + Phosphatidylglycerol (dioctadecanoyl, n-C18:0) [periplasm] + Phosphate [cytosol]. Phosphatidylglycerol transport via ABC system (n-C18:0, periplasm), encoded by k141_115_47.
- ATP [cytosol] + H2O [cytosol] + Phosphatidylglycerol (dioctadec-11-enoyl, n-C18:1) [cytosol] -> ADP [cytosol] + H+ [cytosol] + Phosphatidylglycerol (dioctadec-11-enoyl, n-C18:1) [periplasm] + Phosphate [cytosol]. Phosphatidylglycerol transport via ABC system (n-C18:1, periplasm), encoded by k141_115_47.
- ATP [cytosol] + H2O [cytosol] + Phosphatidylglycerophosphate (didodecanoyl, n-C12:0) [cytosol] -> ADP [cytosol] + H+ [cytosol] + Phosphatidylglycerophosphate (didodecanoyl, n-C12:0) [periplasm] + Phosphate [cytosol]. Phosphatidylglycerophosphate transport via ABC system (n-C12:0, periplasm), encoded by k141_115_47.
- ATP [cytosol] + H2O [cytosol] + Phosphatidylglycerophosphate (ditetradecanoyl, n-C14:0) [cytosol] -> ADP [cytosol] + H+ [cytosol] + Phosphatidylglycerophosphate (ditetradecanoyl, n-C14:0) [periplasm] + Phosphate [cytosol]. Phosphatidylglycerophosphate transport via ABC system (n-C14:0, periplasm), encoded by k141_115_47.
- ATP [cytosol] + H2O [cytosol] + Phosphatidylglycerophosphate (ditetradec-7-enoyl, n-C14:1) [cytosol] -> ADP [cytosol] + H+ [cytosol] + Phosphatidylglycerophosphate (ditetradec-7-enoyl, n-C14:1) [periplasm] + Phosphate [cytosol]. Phosphatidylglycerophosphate transport via ABC system (n-C14:1, periplasm), encoded by k141_115_47.
- ATP [cytosol] + H2O [cytosol] + Phosphatidylglycerophosphate (dihexadecanoyl, n-C16:0) [cytosol] -> ADP [cytosol] + H+ [cytosol] + Phosphatidylglycerophosphate (dihexadecanoyl, n-C16:0) [periplasm] + Phosphate [cytosol]. Phosphatidylglycerophosphate transport via ABC system (n-C16:0, periplasm), encoded by k141_115_47.
- ATP [cytosol] + H2O [cytosol] + Phosphatidylglycerophosphate (dihexadec-9-enoyl, n-C16:1) [cytosol] -> ADP [cytosol] + H+ [cytosol] + Phosphatidylglycerophosphate (dihexadec-9-enoyl, n-C16:1) [periplasm] + Phosphate [cytosol]. Phosphatidylglycerophosphate transport via ABC system (n-C16:1, periplasm), encoded by k141_115_47.
- ATP [cytosol] + H2O [cytosol] + Phosphatidylglycerophosphate (dioctadecanoyl, n-C18:0) [cytosol] -> ADP [cytosol] + H+ [cytosol] + Phosphatidylglycerophosphate (dioctadecanoyl, n-C18:0) [periplasm] + Phosphate [cytosol]. Phosphatidylglycerophosphate transport via ABC system (n-C18:0, periplasm), encoded by k141_115_47.
- ATP [cytosol] + H2O [cytosol] + Phosphatidylglycerophosphate (dioctadec-11-enoyl, n-C18:1) [cytosol] -> ADP [cytosol] + H+ [cytosol] + Phosphatidylglycerophosphate (dioctadec-11-enoyl, n-C18:1) [periplasm] + Phosphate [cytosol]. Phosphatidylglycerophosphate transport via ABC system (n-C18:1, periplasm), encoded by k141_115_47.
- 3 Sodium [periplasm] + Phosphate [periplasm] -> 3 Sodium [cytosol] + Phosphate [cytosol]. Phosphate transport in via three Na+ symporter (periplasm), encoded by k141_57_54.
- H2O [cytosol] + Diphosphate [cytosol] -> H+ [periplasm] + 2 Phosphate [cytosol]. Inorganic diphosphatase (one proton translocation) (periplasm) (EC 3.6.1.1), encoded by k141_115_21.
- H+ [periplasm] + Propionate (n-C3:0) [periplasm] -> H+ [cytosol] + Propionate (n-C3:0) [cytosol]. H+/Propionate symporter (periplasm), no gene assigned.
- H+ [periplasm] + 1-Propanol [periplasm] -> H+ [cytosol] + 1-Propanol [cytosol]. Propanol transport in via proton symport (periplasm), no gene assigned.
- ATP [cytosol] + H2O [cytosol] + L-Prolinylglycine [periplasm] -> ADP [cytosol] + H+ [cytosol] + Phosphate [cytosol] + L-Prolinylglycine [cytosol]. L-Prolinylglycine (Pro-Gly) transport via ABC system (periplasm), encoded by k141_43_19.
- ATP [cytosol] + H2O [cytosol] + L-Proline [periplasm] -> ADP [cytosol] + H+ [cytosol] + Phosphate [cytosol] + L-Proline [cytosol]. L-proline transport via ABC system (periplasm), encoded by k141_233_11 or k141_57_24 or k141_58_10 or (k141_58_10 and k141_58_11) or (k141_58_10 and k141_58_11 and k141_58_12).
- ATP [cytosol] + H2O [cytosol] + Putrescine [periplasm] -> ADP [cytosol] + H+ [cytosol] + Phosphate [cytosol] + Putrescine [cytosol]. Putrescine transport via ABC system (periplasm) (EC 3.6.3.31), encoded by k141_61_16 or (k141_243_13 and k141_61_18) or (k141_61_16 and k141_61_17) or (k141_61_16 and k141_61_18) or (k141_243_13 and k141_61_17 and k141_61_18) or (k141_61_16 and k141_61_17 and k141_61_18).
- H+ [periplasm] + Pyruvate [periplasm] -> H+ [cytosol] + Pyruvate [cytosol]. Pyruvate reversible transport via proton symport (periplasm), no gene assigned.
- P-methyltoluene [periplasm] -> P-methyltoluene [cytosol]. P methyltoluene passive diffusion, no gene assigned.
- 3 Hydroxy 10 phenyldecanoic acid [periplasm] <-> 3 Hydroxy 10 phenyldecanoic acid [cytosol]. R 3 Hydroxyphenyl acid transport diffusion C100   periplasm, no gene assigned.
- 3 Hydroxy 5 phenylpentanoic acic [periplasm] <-> 3 Hydroxy 5 phenylpentanoic acic [cytosol]. R 3 Hydroxyphenyl acid transport diffusion C50   periplasm, no gene assigned.
- 3 Hydroxy 6 phenylhexanoic acid [periplasm] <-> 3 Hydroxy 6 phenylhexanoic acid [cytosol]. R 3 Hydroxyphenyl acid transport diffusion C60   periplasm, no gene assigned.
- 3 Hydroxy 7 phenylheptanoic acid [periplasm] <-> 3 Hydroxy 7 phenylheptanoic acid [cytosol]. R 3 Hydroxyphenyl acid transport diffusion C70   periplasm, no gene assigned.
- 3 Hydroxy 8 phenyloctanoic acid [periplasm] <-> 3 Hydroxy 8 phenyloctanoic acid [cytosol]. R 3 Hydroxyphenyl acid transport diffusion C80   periplasm, no gene assigned.
- 3 Hydroxy 9 phenylnonanoic acid [periplasm] <-> 3 Hydroxy 9 phenylnonanoic acid [cytosol]. R 3 Hydroxyphenyl acid transport diffusion C90   periplasm, no gene assigned.
- ATP [cytosol] + H2O [cytosol] + D-Ribose [periplasm] -> ADP [cytosol] + H+ [cytosol] + Phosphate [cytosol] + D-Ribose [cytosol]. D-ribose transport via ABC system (periplasm) (EC 3.6.3.17), encoded by k141_204_28 or k141_269_11.
- H+ [periplasm] + L-Rhamnose [periplasm] -> H+ [cytosol] + L-Rhamnose [cytosol]. L-rhamnose transport via proton symport (periplasm), encoded by k141_124_70.
- ATP [cytosol] + H2O [cytosol] + Salmochelin-S4 [cytosol] -> ADP [cytosol] + H+ [cytosol] + Phosphate [cytosol] + Salmochelin-S4 [periplasm]. Salmochelin S4 transport via ABC system periplasm, encoded by k141_115_47.
- ATP [cytosol] + H2O [cytosol] + Sulfite [periplasm] -> ADP [cytosol] + H+ [cytosol] + Phosphate [cytosol] + Sulfite [cytosol]. Sulfite transport via ABC system (periplasm), encoded by k141_55_104.
- Sodium [periplasm] + Sulfate [periplasm] -> Sodium [cytosol] + Sulfate [cytosol]. Sulfate transport via sodium symport, encoded by k141_269_64.
- Phosphoenolpyruvate [cytosol] + Sucrose [periplasm] -> Pyruvate [cytosol] + Sucrose 6-phosphate [cytosol]. Sucrose transport via PEP:Pyr  (periplasm), encoded by k141_18_4.
- 3 H+ [periplasm] + D-tartrate [periplasm] -> 3 H+ [cytosol] + D-tartrate [cytosol]. D-tartrate transport via proton symport (3 H) (periplasm), encoded by k141_77_4.
- ATP [cytosol] + H2O [cytosol] + Taurine [periplasm] -> ADP [cytosol] + H+ [cytosol] + Phosphate [cytosol] + Taurine [cytosol]. Taurine transport via ABC system (periplasm) (EC 3.6.3.36), encoded by k141_243_13 or k141_43_19.
- H+ [periplasm] + Thymidine [periplasm] -> H+ [cytosol] + Thymidine [cytosol]. Thymidine transport in via proton symport (periplasm), encoded by k141_227_21.
- ATP [cytosol] + H2O [cytosol] + L-Threonine [periplasm] -> ADP [cytosol] + H+ [cytosol] + Phosphate [cytosol] + L-Threonine [cytosol]. L-threonine transport via ABC system (periplasm), encoded by k141_55_106 or (k141_269_11 and k141_55_106).
- 2 4 6 Trinitrotoluene [periplasm] -> 2 4 6 Trinitrotoluene [cytosol]. Trinitrotoluene transport via diffusion  periplasm to cytosol  irreversible, no gene assigned.
- Toluene [periplasm] -> Toluene [cytosol]. Toluene transport via diffusion, no gene assigned.
- Phosphoenolpyruvate [cytosol] + Trehalose [periplasm] -> Pyruvate [cytosol] + Alpha,alpha'-Trehalose 6-phosphate [cytosol]. Trehalose transport via PEP:Pyr PTS (periplasm) (EC 2.7.1.69), encoded by k141_18_4.
- H+ [periplasm] + Tetracycline [periplasm] -> H+ [cytosol] + Tetracycline [cytosol]. Tetracycline transport, no gene assigned.
- H+ [periplasm] + Urate [periplasm] -> H+ [cytosol] + Urate [cytosol]. Uric acid transporter, encoded by k141_37_47.
- Urea [periplasm] <-> Urea [cytosol]. Urea transport via facilitate diffusion (periplasm), encoded by k141_90_3 or k141_91_11.
- H+ [periplasm] + Uridine [periplasm] -> H+ [cytosol] + Uridine [cytosol]. Uridine transport in via proton symport (periplasm), encoded by k141_227_21.
- ATP [cytosol] + H2O [cytosol] + L-Valine [periplasm] -> ADP [cytosol] + H+ [cytosol] + Phosphate [cytosol] + L-Valine [cytosol]. L-valine transport via ABC system (periplasm), encoded by k141_55_106 or k141_57_24 or (k141_233_11 and k141_55_106) or (k141_269_11 and k141_55_106).
- H+ [periplasm] + Xanthine [periplasm] -> H+ [cytosol] + Xanthine [cytosol]. Xanthine transport in via proton symport (periplasm), encoded by k141_37_47 or k141_40_29.
- H+ [periplasm] + Xanthosine [periplasm] -> H+ [cytosol] + Xanthosine [cytosol]. Xanthosine transport via proton symport (periplasm), encoded by k141_227_21.
- H+ [periplasm] + D-Xylose [periplasm] -> H+ [cytosol] + D-Xylose [cytosol]. D-xylose transport in via proton symport (periplasm), encoded by k141_226_17 or k141_248_4.
- ATP [cytosol] + H2O [cytosol] + (2R,4S)-2-methyl-2,3,3,4-tetrahydroxytetrahydrofuran [periplasm] -> ADP [cytosol] + H+ [cytosol] + (2R,4S)-2-methyl-2,3,3,4-tetrahydroxytetrahydrofuran [cytosol] + Phosphate [cytosol]. Autoinducer-2 ABC transporter, encoded by k141_269_11.
- (2R,4S)-2-methyl-2,3,3,4-tetrahydroxytetrahydrofuran [cytosol] -> (2R,4S)-2-methyl-2,3,3,4-tetrahydroxytetrahydrofuran [periplasm]. Quorum signal AI-2 exporter, no gene assigned.
- L-Arabinose [periplasm] + ATP [cytosol] + H2O [cytosol] -> ADP [cytosol] + L-Arabinose [cytosol] + H+ [cytosol] + Phosphate [cytosol]. L-arabinose transport via ABC system (periplasm) (EC 3.6.3.17), encoded by k141_204_28.
- L-Arabinose [cytosol] + H+ [periplasm] -> L-Arabinose [periplasm] + H+ [cytosol]. L-arabinose transport via proton antiport (periplasm), encoded by k141_161_7.
- L-Arabinose [periplasm] + H+ [periplasm] -> L-Arabinose [cytosol] + H+ [cytosol]. L-arabinose transport via proton symport (periplasm), encoded by k141_190_28.
- Arsenate [periplasm] + H+ [periplasm] -> Arsenate [cytosol] + H+ [cytosol]. Arsenate reversible transport via symport (periplasm), encoded by k141_259_8.
- Arsenate [cytosol] + Sodium [periplasm] -> Arsenate [periplasm] + Sodium [cytosol]. Arsenate transporter via sodium antiport (periplasm), encoded by k141_226_27.
- 1,5-Diaminopentane [cytosol] + H+ [periplasm] + L-Lysine [periplasm] -> 1,5-Diaminopentane [periplasm] + H+ [cytosol] + L-Lysine [cytosol]. Lysine/Cadaverine antiporter (periplasm), no gene assigned.
- H+ [periplasm] + L-Lysine [cytosol] -> H+ [cytosol] + L-Lysine [periplasm]. L-lysine transport out via proton antiport (cytoplasm to periplasm), encoded by k141_40_66.
- ATP [cytosol] + H2O [cytosol] + L-Lysine [periplasm] -> ADP [cytosol] + H+ [cytosol] + L-Lysine [cytosol] + Phosphate [cytosol]. L-lysine transport via ABC system (periplasm) (EC 3.6.3.21), encoded by k141_115_25 or k141_57_24.
- Cadmium [cytosol] + H+ [periplasm] + Potassium [periplasm] -> Cadmium [periplasm] + H+ [cytosol] + Potassium [cytosol]. Cadmium (Cd+2) transport out via proton antiport (periplasm), encoded by k141_46_24 or (k141_204_32 and k141_40_24).
- Potassium [cytosol] + Ammonium [periplasm] -> Potassium [periplasm] + Ammonium [cytosol]. Ammonium transport out via K+ antiport (periplasm), encoded by k141_269_31.
- Co2+ [cytosol] + H+ [periplasm] + Potassium [periplasm] -> Co2+ [periplasm] + H+ [cytosol] + Potassium [cytosol]. Cobalt transport out via proton antiporter (periplasm), encoded by k141_46_24 or (k141_204_32 and k141_40_24).
- Fe2+ [cytosol] + H+ [periplasm] + Potassium [periplasm] -> Fe2+ [periplasm] + H+ [cytosol] + Potassium [cytosol]. Iron(II) transport out via antiport (periplasm), encoded by k141_46_24 or (k141_204_32 and k141_40_24).
- Fe2+ [periplasm] + GTP [cytosol] + H2O [cytosol] -> Fe2+ [cytosol] + GDP [cytosol] + H+ [cytosol] + Phosphate [cytosol]. Iron (II) transport via ABC system (GTP) (periplasm), encoded by k141_182_2.
- ATP [cytosol] + H2O [cytosol] + Potassium [periplasm] -> ADP [cytosol] + H+ [periplasm] + Potassium [cytosol] + Phosphate [cytosol]. H+/K+ gastric/non-gastric P-ATPase and ABC ATPase (periplasm) (EC 3.6.3.10, 3.6.3.12), encoded by k141_218_5 and k141_218_6 and k141_218_7.
- H+ [periplasm] + Potassium [periplasm] + Nickel [cytosol] -> H+ [cytosol] + Potassium [cytosol] + Nickel [periplasm]. Nickel transport out via antiport (periplasm), encoded by k141_46_24 or (k141_204_32 and k141_40_24).
- H+ [periplasm] + Potassium [periplasm] + Zinc [cytosol] -> H+ [cytosol] + Potassium [cytosol] + Zinc [periplasm]. Zinc transport out via antiport (periplasm), encoded by k141_46_24 or (k141_204_32 and k141_40_24).
- ATP [cytosol] + D-Carnitine [periplasm] + H2O [cytosol] -> ADP [cytosol] + D-Carnitine [cytosol] + H+ [cytosol] + Phosphate [cytosol]. D-carnitine transport via ABC system (periplasm), encoded by (k141_58_10 and k141_58_11) or (k141_58_10 and k141_58_11 and k141_58_12).
- D-Carnitine [cytosol] + L-Carnitine [periplasm] -> D-Carnitine [periplasm] + L-Carnitine [cytosol]. L-carnitine/D-carnitine antiporter (periplasm), no gene assigned.
- ATP [cytosol] + Chromate [periplasm] + H2O [cytosol] -> ADP [cytosol] + Chromate [cytosol] + H+ [cytosol] + Phosphate [cytosol]. Chromate transport via ABC system (periplasm), encoded by k141_55_104.
- Chromate [cytosol] + H+ [periplasm] -> Chromate [periplasm] + H+ [cytosol]. Chromate transport out via proton antiport (cytoplasm to periplasm), encoded by k141_189_11 and k141_221_10.
- ATP [cytosol] + L-Cysteine [cytosol] + H2O [cytosol] -> ADP [cytosol] + L-Cysteine [periplasm] + H+ [cytosol] + Phosphate [cytosol]. L-cysteine export via ABC system (cytoplasm to periplasm) (EC 3.6.3.21), encoded by k141_115_47 or k141_199_35 or (k141_115_47 and k141_240_37) or (k141_199_35 and k141_240_37) or (k141_240_37 and k141_61_1).
- ATP [cytosol] + L-Cysteine [periplasm] + H2O [cytosol] -> ADP [cytosol] + L-Cysteine [cytosol] + H+ [cytosol] + Phosphate [cytosol]. L-cysteine uptake via ABC system (periplasm) (EC 3.6.3.21), encoded by k141_148_84.
- D Arabinose [periplasm] + H+ [periplasm] -> D Arabinose [cytosol] + H+ [cytosol]. D-arabinose transport via proton symport (periplasm), encoded by k141_190_28.
- D Arabinose [cytosol] + H+ [periplasm] -> D Arabinose [periplasm] + H+ [cytosol]. D-arabinose transport via proton antiport (periplasm), encoded by k141_161_7.
- ATP [cytosol] + Glycine betaine [periplasm] + H2O [cytosol] -> ADP [cytosol] + Glycine betaine [cytosol] + H+ [cytosol] + Phosphate [cytosol]. Glycine betaine transport via ABC system (periplasm), encoded by k141_51_21 or k141_58_10 or (k141_58_10 and k141_58_11) or (k141_58_10 and k141_58_11 and k141_58_12).
- Glycine betaine [cytosol] + H+ [periplasm] -> Glycine betaine [periplasm] + H+ [cytosol]. Glycine betaine transport via proton antiport (periplasm), no gene assigned.
- Glycine [periplasm] + Sodium [periplasm] -> Glycine [cytosol] + Sodium [cytosol]. Glycine transport in via sodium symport (periplasm), encoded by k141_37_44.
- Glycine [cytosol] <-> Glycine [periplasm]. Glycine transport via facillitated diffusion, encoded by k141_90_3.
- H+ [periplasm] + Melibiose [periplasm] -> H+ [cytosol] + Melibiose [cytosol]. Melibiose transport in via symport (periplasm), no gene assigned.
- H+ [periplasm] + Melibiose [cytosol] -> H+ [cytosol] + Melibiose [periplasm]. Melibiose transport in via antiport (periplasm), encoded by k141_161_7.
- Manganese [cytosol] -> Manganese [periplasm]. Manganese transport in via permease (no H+), encoded by k141_185_14.
- H+ [periplasm] + Manganese [periplasm] -> H+ [cytosol] + Manganese [cytosol]. Manganese (Mn+2) transport in via proton symport (periplasm), encoded by k141_263_6 or k141_34_68.
- ATP [cytosol] + H2O [cytosol] + Protoheme [periplasm] -> ADP [cytosol] + H+ [cytosol] + Protoheme [cytosol] + Phosphate [cytosol]. Protoheme transport via ABC system  periplasm to cytosol, encoded by k141_131_13 and k141_70_96.
- ATP [cytosol] + H2O [cytosol] + Protoheme [cytosol] -> ADP [cytosol] + H+ [cytosol] + Protoheme [periplasm] + Phosphate [cytosol]. Protoheme transport via ABC system (periplasm) (EC 3.6.3.41), encoded by k141_217_5.
- ATP [cytosol] + H2O [cytosol] + Spermidine [periplasm] -> ADP [cytosol] + H+ [cytosol] + Phosphate [cytosol] + Spermidine [cytosol]. Spermidine transport via ABC system (periplasm) (EC 3.6.3.31), encoded by k141_61_16 or (k141_61_16 and k141_61_17) or (k141_61_16 and k141_61_18) or (k141_61_16 and k141_61_17 and k141_61_18).
- H+ [periplasm] + Spermidine [cytosol] -> H+ [cytosol] + Spermidine [periplasm]. Spermidine transport out via proton antiport (periplasm), no gene assigned.
- H+ [periplasm] + Uracil [periplasm] -> H+ [cytosol] + Uracil [cytosol]. Uracil transport in via proton symport (periplasm), encoded by k141_37_47 or k141_40_29.
- Uracil [cytosol] -> Uracil [periplasm]. Uracil export via facillitated diffusion (periplasm), no gene assigned.